# Cardiolipin Biosynthesis CL(20:5(5Z,8Z,11Z,14Z,17Z)/22:6(4Z,7Z,10Z,13Z,16Z,19Z)/18:4(6Z,9Z,12Z,15Z)/20:4(5Z,8Z,11Z,14Z)) (SMP0287421)

Organism: Homo sapiens
Category: Metabolite Pathway / Metabolic

## Summary
Cardiolipin (CL) is an important component of the inner mitochondrial membrane where it constitutes about 20% of the total lipid composition. It is essential for the optimal function of numerous enzymes that are involved in mitochondrial energy metabolism (Wikipedia). Cardiolipin biosynthesis occurs mainly in the mitochondria, but there also exists an alternative synthesis route for CDP-diacylglycerol that takes place in the endoplasmic reticulum. This second route may supplement this pathway. All membrane-localized enzymes are coloured dark green in the image. First, dihydroxyacetone phosphate (or glycerone phosphate) from glycolysis is used by the cytosolic enzyme glycerol-3-phosphate dehydrogenase [NAD(+)] to synthesize sn-glycerol 3-phosphate. Second, the mitochondrial outer membrane enzyme glycerol-3-phosphate acyltransferase esterifies an acyl-group to the sn-1 position of sn-glycerol 3-phosphate to form 1-acyl-sn-glycerol 3-phosphate (lysophosphatidic acid or LPA). Third, the enzyme 1-acyl-sn-glycerol-3-phosphate acyltransferase converts LPA into phosphatidic acid (PA or 1,2-diacyl-sn-glycerol 3-phosphate) by esterifying an acyl-group to the sn-2 position of the glycerol backbone. PA is then transferred to the inner mitochondrial membrane to continue cardiolipin synthesis. Fourth, magnesium-dependent phosphatidate cytidylyltransferase catalyzes the conversion of PA into CDP-diacylglycerol. Fifth, CDP-diacylglycerol--glycerol-3-phosphate 3-phosphatidyltransferase synthesizes phosphatidylglycerophosphate (PGP). Sixth, phosphatidylglycerophosphatase and protein-tyrosine phosphatase dephosphorylates PGP to form phosphatidylglycerol (PG). Last, cardiolipin synthase catalyzes the synthesis of cardiolipin by transferring a phosphatidyl group from a second CDP-diacylglycerol to PG. It requires a divalent metal cation cofactor.

## Proteins
Glycerol-3-phosphate dehydrogenase [NAD(+)], cytoplasmic (GPD1, P21695); 1-Acyl-sn-glycerol-3-phosphate acyltransferase epsilon (AGPAT5, Q9NUQ2); Phosphatidate cytidylyltransferase 2 (CDS2, O95674); CDP-diacylglycerol--glycerol-3-phosphate 3-phosphatidyltransferase, mitochondrial (PGS1, Q32NB8); Phosphatidylglycerophosphatase and protein-tyrosine phosphatase 1 (PTPMT1, Q8WUK0); Cardiolipin synthase (CRLS1, Q9UJA2); Glycerol-3-phosphate acyltransferase

## Genes in the diagram
GPAM

## Metabolites
Coenzyme A; Cytidine monophosphate; Cytidine triphosphate; Dihydroxyacetone phosphate; Docosahexaenoyl-CoA; Eicosapentaenoyl-CoA; Glycerol 3-phosphate; Hydrogen Ion; LysoPA(20:5(5Z,8Z,11Z,14Z,17Z)/0:0); NAD; NADH; PA(20:5(5Z,8Z,11Z,14Z,17Z)/22:6(4Z,7Z,10Z,13Z,16Z,19Z)); PG(16:0/16:0); Phosphate; Pyrophosphate; Water

## Reactions among these elements
1. Dihydroxyacetone phosphate + NADH => Glycerol 3-phosphate + NAD; catalysed by Glycerol-3-phosphate dehydrogenase [NAD(+)], cytoplasmic (GPD1)
2. Eicosapentaenoyl-CoA + Glycerol 3-phosphate => Coenzyme A + LysoPA(20:5(5Z,8Z,11Z,14Z,17Z)/0:0); catalysed by Glycerol-3-phosphate acyltransferase (GPAM)
3. LysoPA(20:5(5Z,8Z,11Z,14Z,17Z)/0:0) + Docosahexaenoyl-CoA => Coenzyme A + PA(20:5(5Z,8Z,11Z,14Z,17Z)/22:6(4Z,7Z,10Z,13Z,16Z,19Z)); catalysed by 1-Acyl-sn-glycerol-3-phosphate acyltransferase epsilon

## References
PMID 16678169, PMID 21173190, PMID 22409430, PMID 16460752, PMID 24549054, PMID 7772607, PMID 14702039, PMID 17974005